Glutathione metabolism in Lactiplantibacillus plantarum
Subsystem of Lactobacillus plantarum strain FBR6 (Tjmoutinho/Lactobacillus), a genome-scale metabolic model of Lactiplantibacillus plantarum. It holds 5 reactions and 5 genes.
The model file names no subsystems; reactions are grouped by the subsystem or pathway that their identifiers have in BiGG, VMH, KEGG or MetaCyc, so a group may be only a fragment of its pathway.

1. L-cysteinylglycine dipeptidase, EC 3.4.11.1, 3.4.11.2, 3.4.11.23
   H2O + Cys-Gly ⇌ Glycine + L-Cysteine  (cytosol)
   Genes: 1590_._198_._peg_._1269 or 1590_._198_._peg_._414

2. gamma-L-Glutamyl-L-cysteine:glycine ligase (ADP-forming), EC 6.3.2.3
   ATP + Glycine + gamma-Glutamylcysteine → ADP + Phosphate + GSH + H+  (cytosol)
   Genes: 1590_._198_._peg_._806

3. Glutathione:hydrogen-peroxide oxidoreductase, EC 1.11.1.9
   H2O2 + 2 GSH → 2 H2O + Oxidized glutathione  (cytosol)
   Genes: 1590_._198_._peg_._1300 or 1590_._198_._peg_._1300

4. Thiosulfate:thiol sulfurtransferase, EC 2.8.1.3
   2 GSH + H2S2O3 ⇌ H+ + Sulfite + Oxidized glutathione + H2S  (cytosol)
   Genes: 1590_._198_._peg_._3194

5. L-Glutamate:L-cysteine gamma-ligase (ADP-forming), EC 6.3.2.2
   ATP + L-Glutamate + L-Cysteine → ADP + Phosphate + H+ + gamma-Glutamylcysteine  (cytosol)
   Genes: 1590_._198_._peg_._806